One subsystem of AGORA 1.03 Lactobacillus salivarius salivarius UCC118, a genome-scale metabolic model of Lactobacillus salivarius salivarius UCC118: 5 reactions and 5 genes.

reaction | equation | compartment | EC | gene rule | PMID
Hydroxymethylglutaryl CoA synthase | CoA + H+ + Hydroxymethylglutaryl-CoA <=> Acetoacetyl-CoA + Acetyl-CoA + H2O | cytosol | 2.3.3.10 | 362948.14.peg.604 | -
Mevalonate Kinase (ATP) Cytosol | ATP + (R)-mevalonate => (R)-5-phosphonatomevalonate(3-) + ADP + H+ | cytosol | - | 362948.14.peg.765 | -
Phosphomevalonate Kinase, Cytosol | (R)-5-phosphonatomevalonate(3-) + ATP => (R)-5-Diphosphomevalonate + ADP | cytosol | - | 362948.14.peg.763 | -
Diphosphomevalonate Decarboxylase, Cytosol | (R)-5-Diphosphomevalonate + ATP => ADP + CO2 + Isopentenyl diphosphate + phosphate | cytosol | - | 362948.14.peg.764 | -
Isopentenyl-Diphosphate D-Isomerase | Isopentenyl diphosphate <=> Dimethylallyl diphosphate | cytosol | 5.3.3.2 | 362948.14.peg.762 | -

Subsystem: Squalene and cholesterol synthesis